Model Exported from COBRA Toolbox (esig626/Metabolic_Networks): Reactions with no subsystem
Organism: Homo sapiens
15 reactions.

1. LMPD_atp_c_1_11
   H2O + 3 ATP C10H12N5O13P3 + CO2 + 2 L-Aspartate + GTP C10H12N5O14P3 + Glycine + 5-Phospho-beta-D-ribosylamine + 2-(Formamido)-N1-(5-phospho-D-ribosyl)acetamidine + 2 5,10-Methenyltetrahydrofolate <-> 12 H+ + 3 ADP C10H12N5O10P2 + 4 Phosphate + AMP C10H12N5O7P + GDP C10H12N5O11P2 + 2 Fumarate + 2 5,6,7,8-Tetrahydrofolate + N2-Formyl-N1-(5-phospho-D-ribosyl)glycinamide  (cytoplasm)

2. LMPD_gtp_c_1_10
   H2O + Ammonium + 3 ATP C10H12N5O13P3 + NADP+ + CO2 + L-Aspartate + Glycine + 5-Phospho-beta-D-ribosylamine + 2-(Formamido)-N1-(5-phospho-D-ribosyl)acetamidine + 2 5,10-Methenyltetrahydrofolate <-> 13 H+ + 3 ADP C10H12N5O10P2 + 3 Phosphate + NADPH + Fumarate + 2 5,6,7,8-Tetrahydrofolate + N2-Formyl-N1-(5-phospho-D-ribosyl)glycinamide + GMP C10H12N5O8P  (cytoplasm)

3. LMPD_dgtp_n_1_12
   Ammonium + 3 ATP C10H12N5O13P3 + CO2 + L-Aspartate + GDP C10H12N5O11P2 + Glycine + 5-Phospho-beta-D-ribosylamine + 2-(Formamido)-N1-(5-phospho-D-ribosyl)acetamidine + 2 5,10-Methenyltetrahydrofolate <-> 11 H+ + 3 ADP C10H12N5O10P2 + 3 Phosphate + Fumarate + DGDP C10H12N5O10P2 + 2 5,6,7,8-Tetrahydrofolate + N2-Formyl-N1-(5-phospho-D-ribosyl)glycinamide + GMP C10H12N5O8P  (cytoplasm)

4. LMPD_clpn_hs_c_1_12
   106 H+ + 32 ATP C10H12N5O13P3 + 56 NADPH + 28 Bicarbonate + 32 Acetyl-CoA + 2 CTP C9H12N3O14P3 + 2 DGTP C10H12N5O13P3 + 3 Glycerol 3-phosphate <-> 23 H2O + 28 ADP C10H12N5O10P2 + 29 Phosphate + 56 NADP+ + 28 CO2 + 32 CoA + 4 AMP C10H12N5O7P + 6 Diphosphate + Cardiolipin (homo sapiens) + 2 CDP C9H12N3O11P2 + 2 DGDP C10H12N5O10P2  (cytoplasm)

5. LMPD_pglyc_hs_c_1_10
   25 H+ + 9 ATP C10H12N5O13P3 + 14 NADPH + 7 Bicarbonate + 8 Acetyl-CoA + Linoleic coenzyme A + CTP C9H12N3O14P3 + 2 Glycerol 3-phosphate <-> 5 H2O + 8 ADP C10H12N5O10P2 + 8 Phosphate + 14 NADP+ + 7 CO2 + 9 CoA + AMP C10H12N5O7P + 2 Diphosphate + Phosphatidylglycerol (homo sapiens) + CDP C9H12N3O11P2  (cytoplasm)

6. LMPD_datp_n_1_13
   3 ATP C10H12N5O13P3 + NADPH + CO2 + 2 L-Aspartate + GTP C10H12N5O14P3 + Glycine + 5-Phospho-beta-D-ribosylamine + 2-(Formamido)-N1-(5-phospho-D-ribosyl)acetamidine + 2 5,10-Methenyltetrahydrofolate <-> 10 H+ + 2 ADP C10H12N5O10P2 + 4 Phosphate + NADP+ + AMP C10H12N5O7P + GDP C10H12N5O11P2 + DADP C10H12N5O9P2 + 2 Fumarate + 2 5,6,7,8-Tetrahydrofolate + N2-Formyl-N1-(5-phospho-D-ribosyl)glycinamide  (cytoplasm)

7. LMPD_dttp_n_1_11
   4 H+ [cytoplasm] + 2 NADPH [cytoplasm] + L-Aspartate [cytoplasm] + UDP C9H11N2O12P2 [cytoplasm] + Carbamoyl phosphate [cytoplasm] + Ubiquinone-10 [mitochondrion] + 5,10-Methylenetetrahydrofolate [cytoplasm] + 5-Phospho-alpha-D-ribose 1-diphosphate [cytoplasm] <-> 2 H2O [cytoplasm] + Phosphate [cytoplasm] + 2 NADP+ [cytoplasm] + CO2 [cytoplasm] + Diphosphate [cytoplasm] + Ubiquinol-10 [mitochondrion] + DTDP C10H13N2O11P2 [cytoplasm] + 5,6,7,8-Tetrahydrofolate [cytoplasm] + UMP C9H11N2O9P [cytoplasm]

8. LMPD_ctp_c_1_5
   L-Aspartate [cytoplasm] + Carbamoyl phosphate [cytoplasm] + Ubiquinone-10 [mitochondrion] + 5-Phospho-alpha-D-ribose 1-diphosphate [cytoplasm] <-> H2O [cytoplasm] + Phosphate [cytoplasm] + CO2 [cytoplasm] + Diphosphate [cytoplasm] + Ubiquinol-10 [mitochondrion] + UMP C9H11N2O9P [cytoplasm]

9. LMPD_dctp_n_1_7
   2 H+ [cytoplasm] + NADPH [cytoplasm] + L-Aspartate [cytoplasm] + Carbamoyl phosphate [cytoplasm] + CTP C9H12N3O14P3 [cytoplasm] + Ubiquinone-10 [mitochondrion] + 5-Phospho-alpha-D-ribose 1-diphosphate [cytoplasm] <-> 2 H2O [cytoplasm] + Phosphate [cytoplasm] + NADP+ [cytoplasm] + CO2 [cytoplasm] + Diphosphate [cytoplasm] + Ubiquinol-10 [mitochondrion] + DCTP C9H12N3O13P3 [cytoplasm] + UMP C9H11N2O9P [cytoplasm]

10. LMPD_cys_L_c_1_2
   L-Serine + L-Homocysteine <-> Ammonium + 2-Oxobutanoate + L-Cysteine  (cytoplasm)

11. LMPD_pail_hs_c_1_9
   25 H+ + 8 ATP C10H12N5O13P3 + 14 NADPH + 7 Bicarbonate + 8 Acetyl-CoA + Linoleic coenzyme A + Glycerol 3-phosphate + D-Glucose 6-phosphate <-> 6 H2O + 7 ADP C10H12N5O10P2 + 8 Phosphate + 14 NADP+ + 7 CO2 + 9 CoA + AMP C10H12N5O7P + Diphosphate + Phosphatidylinositol (homo sapiens)  (cytoplasm)

12. LMPD_pchol_hs_c_1_7
   25 H+ + 8 ATP C10H12N5O13P3 + 14 NADPH + 7 Bicarbonate + 8 Acetyl-CoA + L-Serine + Linoleic coenzyme A + Glycerol 3-phosphate <-> 7 H2O + 7 ADP C10H12N5O10P2 + 7 Phosphate + 14 NADP+ + 7 CO2 + 9 CoA + AMP C10H12N5O7P + Diphosphate + Phosphatidylserine (homo sapiens)  (cytoplasm)

13. LMPD_pe_hs_c_1_7
   25 H+ + 8 ATP C10H12N5O13P3 + 14 NADPH + 7 Bicarbonate + 8 Acetyl-CoA + Linoleic coenzyme A + Choline C5H14NO + Glycerol 3-phosphate <-> 7 H2O + 7 ADP C10H12N5O10P2 + 7 Phosphate + 14 NADP+ + 7 CO2 + 9 CoA + AMP C10H12N5O7P + Diphosphate + Phosphatidylcholine (homo sapiens)  (cytoplasm)

14. LMPD_chsterol_c_1_21
   20 H+ [cytoplasm] + 18 ATP C10H12N5O13P3 [cytoplasm] + 12 NADPH [cytoplasm] + 8 O2 [endoplasmic reticulum] + 12 H+ [endoplasmic reticulum] + 8 NADPH [endoplasmic reticulum] + FADH2 [endoplasmic reticulum] + 6 Hydroxymethylglutaryl CoA C27H39N7O20P3S [cytoplasm] <-> 18 ADP C10H12N5O10P2 [cytoplasm] + 6 Phosphate [cytoplasm] + 12 NADP+ [cytoplasm] + 6 CO2 [cytoplasm] + 6 CoA [cytoplasm] + 4 Diphosphate [cytoplasm] + 9 H2O [endoplasmic reticulum] + 8 NADP+ [endoplasmic reticulum] + 2 CO2 [endoplasmic reticulum] + 2 Diphosphate [endoplasmic reticulum] + Chsterol c [endoplasmic reticulum] + FAD [endoplasmic reticulum] + Formate [endoplasmic reticulum]

15. LMPD_sphmyln_hs_c_1_11
   53 H+ + 17 ATP C10H12N5O13P3 + 28 NADPH + 14 Bicarbonate + 16 Acetyl-CoA + L-Serine + Choline C5H14NO <-> 13 H2O + 15 ADP C10H12N5O10P2 + 14 Phosphate + 28 NADP+ + 15 CO2 + 16 CoA + 2 AMP C10H12N5O7P + 2 Diphosphate + Sphingomyelin (homo sapiens)  (cytoplasm)